# Streptomycin biosynthesis - Pseudomonas monteilii SB3101
KEGG pathway pmot00521
Organism: Pseudomonas monteilii SB3101 (Prokaryotes > Bacteria > other Gammaproteobacteria > Pseudomonas)
Genes are placed on KEGG's reference pathway by orthology. The organism may not use every step.
Class: Metabolism > Biosynthesis of other secondary metabolites

dTDP-L-Rha biosynthesis, Glc-1P => dTDP-L-Rha (module M00793, complete in this genome)
(1) D-Glucose 1-phosphate => dTDP-glucose. dTTP + D-Glucose 1-phosphate <=> Diphosphate + dTDP-glucose (R02328, EC 2.7.7.24). Catalysed by glucose-1-phosphate thymidylyltransferase: X970_05040.
(2) dTDP-glucose => dTDP-4-oxo-6-deoxy-D-glucose. dTDP-glucose <=> dTDP-4-oxo-6-deoxy-D-glucose + H2O (R06513, EC 4.2.1.46). Catalysed by dTDP-glucose 4,6-dehydratase: X970_05050.
(3) dTDP-4-oxo-6-deoxy-D-glucose <=> dTDP-4-dehydro-beta-L-rhamnose (R06514, EC 5.1.3.13). Catalysed by dTDP-4-dehydrorhamnose 3,5-epimerase: X970_05035, X970_27125.
(4) dTDP-4-dehydro-beta-L-rhamnose => dTDP-L-rhamnose. dTDP-L-rhamnose + NADP+ <=> dTDP-4-dehydro-beta-L-rhamnose + NADPH + H+ (R02777, EC 1.1.1.133). Catalysed by dTDP-4-dehydrorhamnose reductase: X970_00920, X970_05045.

Further reactions
* D-Glucose 1-phosphate <=> D-Glucose 6-phosphate (R08639, EC 5.4.2.2). Catalysed by phosphoglucomutase: X970_14405; phosphomannomutase / phosphoglucomutase: X970_04990, X970_25025.
* 1D-myo-Inositol 3-phosphate => myo-Inositol. 1D-myo-Inositol 3-phosphate + H2O <=> myo-Inositol + Orthophosphate (R01187, EC 3.1.3.25). Catalysed by myo-inositol-1(or 4)-monophosphatase: X970_02740.
* D-Glucose => D-Glucose 6-phosphate. ATP + D-Glucose <=> ADP + D-Glucose 6-phosphate (R00299, EC 2.7.1.2). Catalysed by glucokinase: X970_03395.

Modules complete in this genome
* dTDP-L-Rha biosynthesis, Glc-1P => dTDP-L-Rha (M00793)
